seed:TCA Cycle/AcetylCoA and Oxaloacetate to Oxoglutarate in Escherichia coli K-12
Subsystem of Escherichia coli str. K-12 substr. MG1655 merged with RP_model_1_1 (brsynth/rptools), a genome-scale metabolic model of Escherichia coli K-12. It holds 7 reactions and 10 genes.
The model file names no subsystems; reactions are grouped by the subsystem or pathway that their identifiers have in BiGG, VMH, KEGG or MetaCyc, so a group may be only a fragment of its pathway.

- H(+) + NADH + oxaloacetate <-> NAD(+) + (S)-malate in the cytoplasm. R29CE564 (EC 1.1.1.299, 1.1.1.37), encoded by MDH_ECOLI.
- 1-pyrroline-5-carboxylate + 2 H2O + NAD(+) -> H(+) + NADH + L-glutamate in the cytoplasm. R65B6F499 (EC 1.5.1.12), encoded by PUTA_ECOLI.
- H2O + fumarate <-> (S)-malate in the cytoplasm. RED78552D (EC 4.2.1.2), encoded by FUMA_ECOLI or FUMB_ECOLI or FUMC_ECOLI.
- CoA + succinate + ATP <-> ADP + phosphate + succinyl-CoA in the cytoplasm. RA3DDFF9E (EC 6.2.1.5), encoded by SUCC_ECOLI and SUCD_ECOLI.
- H2O + acetyl-CoA + oxaloacetate -> H(+) + CoA + citrate in the cytoplasm. RFA5C4F15 (EC 2.3.3.1, 2.3.3.16, 2.3.3.3), encoded by CISY_ECOLI.
- citrate <-> H2O + cis-aconitate in the cytoplasm. RCB2584A5 (EC 4.2.1.3), encoded by ACNA_ECOLI or ACNB_ECOLI.
- H2O + cis-aconitate <-> isocitrate in the cytoplasm. R79C39036 (EC 4.2.1.3), encoded by ACNA_ECOLI or ACNB_ECOLI.

Genes: MDH_ECOLI, PUTA_ECOLI, ACNA_ECOLI, ACNB_ECOLI, SUCC_ECOLI, SUCD_ECOLI, FUMA_ECOLI, FUMB_ECOLI, FUMC_ECOLI, CISY_ECOLI